Methane metabolism in Auritidibacter ignavus
Subsystem of 678932.3 (emmamglass/ProbioticsAndWomensHealth), a genome-scale metabolic model of Auritidibacter ignavus. It holds 8 reactions and 8 genes.
The model file names no subsystems; reactions are grouped by the subsystem or pathway that their identifiers have in BiGG, VMH, KEGG or MetaCyc, so a group may be only a fragment of its pathway.
Gene identifiers with a prefix, such as cet:B8281_07125, appear to be sequence matches in KEGG and can belong to other species.

- 7,8-didemethyl-8-hydroxy-5-deazariboflavin + lactyl-(2)-diphospho-(5')-guanosine -> 10-[(2S,3S,4R)-5-{[(1S)-1-carboxylatoethyl phosphonato]oxy}-2,3,4-trihydroxypentyl]-8-hydroxy- 2,4-dioxo-2H,3H,4H,10H-pyrimido[4,5-b]quinolin-3-ide + H+ + GMP in the cytosol. (2S)-Lactyl-2-Diphospho-5'-Guanosine:7,8-Didemethyl-8-Hydroxy-5-Deazariboflavin Lactylphosphotransferase (EC 2.7.8.28), encoded by cet:B8281_07125.
- Glycerone-phosphate + Glyceraldehyde3-phosphate <-> D-fructose-1,6-bisphosphate in the cytosol. Fructose-Bisphosphate Aldolase, Putative (EC 4.1.2.13), encoded by aul:DCC27_008310.
- D-fructose-1,6-bisphosphate + H2O <-> Phosphate + D-fructose-6-phosphate in the cytosol. Fructose-1,6-Bisphosphatase, Putative / D-Fructose-1,6-Bisphosphate 1-Phosphohydrolase, Putative / Fbpase, Putative (EC 3.1.3.11), encoded by aul:DCC27_006365.
- ATP + D-fructose-6-phosphate <-> ADP + H+ + D-fructose-1,6-bisphosphate in the cytosol. Phosphofructokinase (EC 2.7.1.11), encoded by aul:DCC27_000225.
- H4MPT + L-Serine <-> 5,10-Methylenetetrahydromethanopterin + H2O + Glycine in the cytosol. 5,10-methylenetetrahydromethanopterin:glycine hydroxymethyltransferase (EC 2.1.2.-, 2.1.2.1), encoded by aul:DCC27_006850.
- Reduced coenzyme F420 + 5,10-Methylenetetrahydromethanopterin <-> Coenzyme F420 + 5-Methyl-H4MPT + H+ in the cytosol. 5,10-Methylenetetrahydromethanopterin:coenzyme-F420 oxidoreductase (EC 1.5.98.2, 1.5.99.11), encoded by hali:BV210_10785.
- GSH + Formaldehyde <-> S-(Hydroxymethyl)glutathione in the cytosol. S-(Hydroxymethyl)Glutathione Synthase (EC 4.4.1.22), encoded by mamo:A6B35_25035.
- (2R)-Phosphosulfolactate <-> Phosphoenolpyruvate + Sulfite in the cytosol. (2R)-O-phospho-3-sulfolactate sulfo-lyase (EC 4.4.1.19), encoded by tfr:BR63_07920.

Genes: aul:DCC27_006365, cet:B8281_07125, aul:DCC27_008310, aul:DCC27_006850, mamo:A6B35_25035, hali:BV210_10785, aul:DCC27_000225, tfr:BR63_07920